Benzoate degradation in Beutenbergia cavernae (strain ATCC BAA-8 / DSM 12333 / NBRC 16432)
Subsystem of Path2Models BMID000000141487, a genome-scale metabolic model of Beutenbergia cavernae (strain ATCC BAA-8 / DSM 12333 / NBRC 16432). It holds 11 reactions and 11 genes.
The model assigns no subsystems; reactions are grouped by the KEGG pathway of their KEGG reaction, so a group may be only a fragment of its pathway. Arrows are two-way because the pipeline did not curate directions.

- CoA + acetoacetyl-CoA(4-) ⇌ 2 acetyl-CoA(4-) in the intracellular. Acetyl-CoA:acetyl-CoA C-acetyltransferase (EC 2.3.1.16, 2.3.1.9), encoded by Bcav_3585 or Bcav_3845.
- CoA + 3-oxoadipyl-CoA(5-) ⇌ acetyl-CoA(4-) + succinyl-CoA(5-) in the intracellular. Succinyl-CoA:acetyl-CoA C-acyltransferase (EC 2.3.1.-, 2.3.1.16, 2.3.1.174), encoded by Bcav_1961.
- H(+) + NADH(2-) + acetyl-CoA(4-) ⇌ CoA + acetaldehyde + NAD(+) in the intracellular. acetaldehyde:NAD+ oxidoreductase (CoA-acetylating) (EC 1.2.1.10), encoded by MetaCyc_GI1Z_214_MONOMER or MetaCyc_GI1Z_2893_MONOMER.
- H(+) + NADH(2-) + benzene + dioxygen ⇌ cis-1,2-dihydrobenzene-1,2-diol + NAD(+) in the intracellular. benzene,NADH:oxygene 1,2-oxidoreductase (EC 1.14.12.3), encoded by Bcav_2338.
- 2-Hydroxymuconate semialdehyde + H2O + NAD(+) ⇌ H(+) + NADH(2-) + (3E)-2-oxohex-3-enedioate in the intracellular. 2-Hydroxymuconate semialdehyde:NAD+ 6-oxidoreductase (EC 1.2.1.-, 1.2.1.32, 1.2.1.85), encoded by MetaCyc_GI1Z_878_MONOMER.
- H(+) + (3E)-2-oxohex-3-enedioate ⇌ CO(2) + 2-Hydroxy-2,4-pentadienoate in the intracellular. 4-Oxalocrotonate carboxy-lyase (EC 4.1.1.77), no gene assigned.
- H(+) + 2-(carboxylatomethyl)-5-oxo-2,5-dihydro-2-furoate(2-) ⇌ CO(2) + 5-oxo-4,5-dihydro-2-furylacetate in the intracellular. 4-Carboxymuconolactone carboxy-lyase (EC 4.1.1.44), encoded by Bcav_4122 or MetaCyc_GI1Z_287_MONOMER or MetaCyc_GI1Z_4175_MONOMER.
- H2O + 5-oxo-4,5-dihydro-2-furylacetate ⇌ H(+) + 3-oxoadipate in the intracellular. 4-carboxymethylbut-3-en-4-olide enol-lactonohydrolase (EC 3.1.1.24), no gene assigned.
- H(+) + acetoacetyl-CoA(4-) + NADPH ⇌ (S)-3-hydroxybutanoyl-CoA(4-) + NADP(+) in the intracellular. (S)-3-Hydroxybutanoyl-CoA:NADP+ oxidoreductase (EC 1.1.1.157, 1.1.1.35), encoded by Bcav_1545.
- H(+) + 3-carboxy-cis,cis-muconate(3-) ⇌ 2-(carboxylatomethyl)-5-oxo-2,5-dihydro-2-furoate(2-) in the intracellular. 2-Carboxy-2,5-dihydro-5-oxofuran-2-acetate lyase (decyclizing) (EC 5.5.1.2), no gene assigned.
- 2 H(+) + 3-carboxy-cis,cis-muconate(3-) ⇌ 3,4-dihydroxybenzoate + dioxygen in the intracellular. Protocatechuate:oxygen 3,4-oxidoreductase (decyclizing) (EC 1.13.11.3), no gene assigned.